One subsystem of EMBL GEMs Clostridium paraputrificum AGR2156, a genome-scale metabolic model of Clostridium paraputrificum AGR2156: 18 reactions and 30 genes.
The model file names no subsystems; reactions are grouped by the subsystem or pathway that their identifiers have in BiGG, VMH, KEGG or MetaCyc, so a group may be only a fragment of its pathway.

1. Alcohol dehydrogenase (ethanol, NADP), EC 1.1.1.1, 1.1.1.184, 1.1.1.2
   Ethanol + NADP+ ⇌ Acetaldehyde + H+ + NADPH  (cytosol)
   Genes: G594_RS0103280

2. Enolase, EC 4.2.1.11
   D-Glycerate 2-phosphate ⇌ H2O + Phosphoenolpyruvate  (cytosol)
   Genes: eno

3. Pyruvate kinase, EC 2.7.1.40
   ADP + H+ + Phosphoenolpyruvate → ATP + Pyruvate  (cytosol)
   Genes: G594_RS0100285 or pyk

4. L-lactate dehydrogenase, EC 1.1.1.27
   L-Lactate + NAD+ ⇌ H+ + NADH + Pyruvate  (cytosol)
   Genes: G594_RS0108270 or G594_RS0114480

5. Phosphoglycerate mutase, EC 5.4.2.12
   D-Glycerate 2-phosphate ⇌ 3-Phospho-D-glycerate  (cytosol)
   Genes: gpmA or G594_RS0102410 or G594_RS0108405 or gpmI or G594_RS0114640

6. Phosphoglycerate kinase, EC 2.7.2.3
   3-Phospho-D-glycerate + ATP ⇌ 3-Phospho-D-glyceroyl phosphate + ADP  (cytosol)
   Genes: G594_RS0111630

7. Glyceraldehyde-3-phosphate dehydrogenase, EC 1.2.1.59
   Glyceraldehyde 3-phosphate + NAD+ + Phosphate ⇌ 3-Phospho-D-glyceroyl phosphate + H+ + NADH  (cytosol)
   Genes: gap

8. Fructose-bisphosphate aldolase, EC 4.1.2.13
   D-Fructose 1,6-bisphosphate ⇌ Dihydroxyacetone phosphate + Glyceraldehyde 3-phosphate  (cytosol)
   Genes: fba

9. Triose-phosphate isomerase, EC 5.3.1.1
   Dihydroxyacetone phosphate ⇌ Glyceraldehyde 3-phosphate  (cytosol)
   Genes: tpiA

10. Glucose-6-phosphate phosphatase, EC 3.1.3.9
   D-Glucose 6-phosphate + H2O → D-Glucose + Phosphate  (cytosol)
   Genes: G594_RS0116765

11. Hexokinase (D-glucose:ATP), EC 2.7.1.2
   ATP + D-Glucose → ADP + D-Glucose 6-phosphate + H+  (cytosol)
   Genes: G594_RS0106985 or G594_RS0114635

12. Glucose-6-phosphate isomerase, EC 5.3.1.9
   D-Glucose 6-phosphate ⇌ D-Fructose 6-phosphate  (cytosol)
   Genes: G594_RS0112800

13. Phosphofructokinase, EC 2.7.1.11
   ATP + D-Fructose 6-phosphate → ADP + D-Fructose 1,6-bisphosphate + H+  (cytosol)
   Genes: pfkA or G594_RS0108465 or G594_RS0115915

14. 1,4-alpha-glucan branching enzyme (glycogen -> bglycogen), EC 2.4.1.18
   Glycogen → Branching glycogen  (cytosol)
   Genes: glgB

15. Glycogen phosphorylase, EC 2.4.1.1
   Branching glycogen + Phosphate → D-Glucose 1-phosphate  (cytosol)
   Genes: G594_RS0111280

16. Glucose-1-phosphate adenylyltransferase, EC 2.7.7.27
   ATP + D-Glucose 1-phosphate + H+ → ADPglucose + Diphosphate  (cytosol)
   Genes: glgD or G594_RS0114240

17. Glycogen synthase (ADPGlc), EC 2.4.1.21
   ADPglucose → ADP + Glycogen + H+  (cytosol)
   Genes: G594_RS0102740 or glgA

18. Glycogen phosphorylase
   Glycogen + Phosphate → D-Glucose 1-phosphate  (cytosol)
   Genes: G594_RS0111280 or G594_RS0111290 or G594_RS0114245 or glgB

Subsystem: Glycolysis / Gluconeogenesis